Propanoate metabolism in Pseudomonas sp. ICMP 17674
Subsystem of 598550.0 (lanl/friendlyNets), a genome-scale metabolic model of Pseudomonas sp. ICMP 17674. It holds 7 reactions and 14 genes.
The model file names no subsystems; reactions are grouped by the subsystem or pathway that their identifiers have in BiGG, VMH, KEGG or MetaCyc, so a group may be only a fragment of its pathway.

- Methylisocitrate <=> Pyruvate + Succinate in the cytosol. (2S,3R)-3-hydroxybutane-1,2,3-tricarboxylate pyruvate-lyase (succinate-forming) (EC 4.1.3.30), encoded by WP_029298299.1.
- Propionyladenylate + CoA => AMP + H+ + Propionyl-CoA in the cytosol. Propionyladenylate:CoA propionyltransferase (EC 6.2.1.1, 6.2.1.17), encoded by WP_169989893.1 or WP_057439717.1.
- H2O + Oxaloacetate + Propionyl-CoA => 2-Methylcitrate + CoA + H+ in the cytosol. propanoyl-CoA:oxaloacetate C-propanoyltransferase (thioester-hydrolysing, 1-carboxyethyl-forming) (EC 2.3.3.5, 4.1.3.31), encoded by WP_271043718.1.
- 2-Methylcitrate <=> cis-2-Methylaconitate + H2O in the cytosol. 2-Hydroxybutane-1,2,3-tricarboxylate hydro-lyase (EC 4.2.1.79), encoded by WP_271043719.1.
- Methylisocitrate <=> H2O + cis-2-Methylaconitate in the cytosol. (2S,3R)-3-Hydroxybutane-1,2,3-tricarboxylate hydro-lyase (EC 4.2.1.99), encoded by WP_057439657.1.
- Phosphate + Propionyl-CoA <=> Propionyl phosphate + CoA in the cytosol. propanoyl-CoA:phosphate propanoyltransferase (EC 2.3.1.-, 2.3.1.222, 2.3.1.8), encoded by WP_057958317.1.
- Propanal + NADH + H+ <=> Optal + NAD in the cytosol. Propane-1,3-diol:NAD+ 1-oxidoreductase (EC 1.1.1.1, 1.1.1.202), encoded by WP_057440328.1 or WP_271044254.1 or WP_057439762.1 or WP_169990360.1 or WP_047300477.1 or WP_057444959.1 or WP_271044036.1.

Genes: WP_271043718.1, WP_029298299.1, WP_057958317.1, WP_169989893.1, WP_057439717.1, WP_271043719.1, WP_057439657.1, WP_057440328.1, WP_271044254.1, WP_057439762.1, WP_169990360.1, WP_047300477.1, WP_057444959.1, WP_271044036.1